Others in Escherichia coli PA35
Subsystem of AGORA2 Escherichia coli PA35, a genome-scale metabolic model of Escherichia coli PA35, version 2.01. It holds 4 reactions and 4 genes.

- L-Carnitinyl-CoA <-> crotonobetainyl-CoA + H2O in the cytosol. Carnityl-CoA dehydratse (EC 4.2.1.149), encoded by BC24_RS22380.
- 2,3-Dihydroxybenzoate + ATP + H+ -> (2,3-Dihydroxybenzoyl)adenylate + Diphosphate in the cytosol. 2,3-dihydroxybenzoate adenylate synthase (EC 2.7.7.58), encoded by BC24_RS19550.
- NADP+ + Protein dithiol <-> H+ + NADPH + Protein disulfide in the cytosol. NADPH protein-disulfide oxidoreductase, encoded by BC24_RS06565.
- H2O + Peptide-L-methionine + Oxidized thioredoxin <-> Peptide-L-methionine (R)-S-oxide + Reduced thioredoxin in the cytosol. Peptide-methionine thioredoxin-disulfide S-oxidoreductase, encoded by BC24_RS12660.

Genes: BC24_RS22380, BC24_RS19550, BC24_RS06565, BC24_RS12660